One subsystem of iEcolC_1368 (pascalaldo/bigg_models_data), a genome-scale metabolic model of an organism or community that the file does not name: 330 reactions and 246 genes (part 1 of 2).
The model file names no subsystems; reactions are grouped by the subsystem or pathway that their identifiers have in BiGG, VMH, KEGG or MetaCyc, so a group may be only a fragment of its pathway.

- 1,2-Diacyl-sn-glycerol (didodecanoyl, n-C12:0) [periplasm] => 1,2-Diacyl-sn-glycerol (didodecanoyl, n-C12:0) [cytosol]. 1,2 diacylglycerol transport via flipping (periplasm to cytoplasm, n-C12:0), no gene assigned.
- 1,2-Diacyl-sn-glycerol (ditetradecanoyl, n-C14:0) [periplasm] => 1,2-Diacyl-sn-glycerol (ditetradecanoyl, n-C14:0) [cytosol]. 1,2 diacylglycerol transport via flipping (periplasm to cytoplasm, n-C14:0), no gene assigned.
- 1,2-Diacyl-sn-glycerol (ditetradec-7-enoyl, n-C14:1) [periplasm] => 1,2-Diacyl-sn-glycerol (ditetradec-7-enoyl, n-C14:1) [cytosol]. 1,2 diacylglycerol transport via flipping (periplasm to cytoplasm, n-C14:1), no gene assigned.
- 1,2-Diacyl-sn-glycerol (dihexadecanoyl, n-C16:0) [periplasm] => 1,2-Diacyl-sn-glycerol (dihexadecanoyl, n-C16:0) [cytosol]. 1,2 diacylglycerol transport via flipping (periplasm to cytoplasm, n-C16:0), no gene assigned.
- 1,2-Diacyl-sn-glycerol (dihexadec-9-enoyl, n-C16:1) [periplasm] => 1,2-Diacyl-sn-glycerol (dihexadec-9-enoyl, n-C16:1) [cytosol]. 1,2 diacylglycerol transport via flipping (periplasm to cytoplasm, n-C16:1), no gene assigned.
- 1,2-Diacyl-sn-glycerol (dioctadecanoyl, n-C18:0) [periplasm] => 1,2-Diacyl-sn-glycerol (dioctadecanoyl, n-C18:0) [cytosol]. 1,2 diacylglycerol transport via flipping (periplasm to cytoplasm, n-C18:0), no gene assigned.
- 1,2-Diacyl-sn-glycerol (dioctadec-11-enoyl, n-C18:1) [periplasm] => 1,2-Diacyl-sn-glycerol (dioctadec-11-enoyl, n-C18:1) [cytosol]. 1,2 diacylglycerol transport via flipping (periplasm to cytoplasm, n-C18:1), no gene assigned.
- (R)-Propane-1,2-diol [periplasm] <=> (R)-Propane-1,2-diol [cytosol]. (R)-Propane-1,2-diol facilitated transport (periplasm), no gene assigned.
- (S)-Propane-1,2-diol [periplasm] <=> (S)-Propane-1,2-diol [cytosol]. (S)-Propane-1,2-diol facilitated transport (periplasm), no gene assigned.
- 1,4-alpha-D-glucan [periplasm] + ATP [cytosol] + H2O [cytosol] => 1,4-alpha-D-glucan [cytosol] + ADP [cytosol] + H+ [cytosol] + Phosphate [cytosol]. 1,4-alpha-D-glucan transport via ABC system (periplasm), encoded by EcolC_3995 and EcolC_3996 and EcolC_3997 and EcolC_3994.
- 2,3-diaminopropionate [periplasm] + H+ [periplasm] => 2,3-diaminopropionate [cytosol] + H+ [cytosol]. 2,3-diaminopropionate transport in via proton symport, no gene assigned.
- 2-dodecanoyl-sn-glycerol 3-phosphate [periplasm] => 2-dodecanoyl-sn-glycerol 3-phosphate [cytosol]. 2-Acyl-sn-glycero-3-phosphatidate (n-C12:0) transporter via facilitated diffusion (periplasm), encoded by EcolC_0880.
- 2-tetradecanoyl-sn-glycerol 3-phosphate [periplasm] => 2-tetradecanoyl-sn-glycerol 3-phosphate [cytosol]. 2-Acyl-sn-glycero-3-phosphatidate (n-C14:0) transporter via facilitated diffusion (periplasm), encoded by EcolC_0880.
- 2-tetradec-7-enoyl-sn-glycerol 3-phosphate [periplasm] => 2-tetradec-7-enoyl-sn-glycerol 3-phosphate [cytosol]. 2-Acyl-sn-glycero-3-phosphatidate (n-C14:1) transporter via facilitated diffusion (periplasm), encoded by EcolC_0880.
- 2-hexadecanoyl-sn-glycerol 3-phosphate [periplasm] => 2-hexadecanoyl-sn-glycerol 3-phosphate [cytosol]. 2-Acyl-sn-glycero-3-phosphatidate (n-C16:0) transporter via facilitated diffusion (periplasm), encoded by EcolC_0880.
- 2-hexadec-9-enoyl-sn-glycerol 3-phosphate [periplasm] => 2-hexadec-9-enoyl-sn-glycerol 3-phosphate [cytosol]. 2-Acyl-sn-glycero-3-phosphatidate (n-C16:1) transporter via facilitated diffusion (periplasm), encoded by EcolC_0880.
- 2-octadecanoyl-sn-glycerol 3-phosphate [periplasm] => 2-octadecanoyl-sn-glycerol 3-phosphate [cytosol]. 2-Acyl-sn-glycero-3-phosphatidate (n-C18:0) transporter via facilitated diffusion (periplasm), encoded by EcolC_0880.
- 2-octadec-11-enoyl-sn-glycerol 3-phosphate [periplasm] => 2-octadec-11-enoyl-sn-glycerol 3-phosphate [cytosol]. 2-Acyl-sn-glycero-3-phosphatidate (n-C18:1) transporter via facilitated diffusion (periplasm), encoded by EcolC_0880.
- 2-Acyl-sn-glycero-3-phosphoethanolamine (n-C12:0) [periplasm] => 2-Acyl-sn-glycero-3-phosphoethanolamine (n-C12:0) [cytosol]. 2-Acyl-sn-glycero-3-phosphoethanolamine (n-C12:0) transporter via facilitated diffusion (periplasm), encoded by EcolC_0880.
- 2-Acyl-sn-glycero-3-phosphoethanolamine (n-C14:0) [periplasm] => 2-Acyl-sn-glycero-3-phosphoethanolamine (n-C14:0) [cytosol]. 2-Acyl-sn-glycero-3-phosphoethanolamine (n-C14:0) transporter via facilitated diffusion (periplasm), encoded by EcolC_0880.
- 2-Acyl-sn-glycero-3-phosphoethanolamine (n-C14:1) [periplasm] => 2-Acyl-sn-glycero-3-phosphoethanolamine (n-C14:1) [cytosol]. 2-Acyl-sn-glycero-3-phosphoethanolamine (n-C14:1) transporter via facilitated diffusion (periplasm), encoded by EcolC_0880.
- 2-Acyl-sn-glycero-3-phosphoethanolamine (n-C16:0) [periplasm] => 2-Acyl-sn-glycero-3-phosphoethanolamine (n-C16:0) [cytosol]. 2-Acyl-sn-glycero-3-phosphoethanolamine (n-C16:0) transporter via facilitated diffusion (periplasm), encoded by EcolC_0880.
- 2-Acyl-sn-glycero-3-phosphoethanolamine (n-C16:1) [periplasm] => 2-Acyl-sn-glycero-3-phosphoethanolamine (n-C16:1) [cytosol]. 2-Acyl-sn-glycero-3-phosphoethanolamine (n-C16:1) transporter via facilitated diffusion (periplasm), encoded by EcolC_0880.
- 2-Acyl-sn-glycero-3-phosphoethanolamine (n-C18:0) [periplasm] => 2-Acyl-sn-glycero-3-phosphoethanolamine (n-C18:0) [cytosol]. 2-Acyl-sn-glycero-3-phosphoethanolamine (n-C18:0) transporter via facilitated diffusion (periplasm), encoded by EcolC_0880.
- 2-Acyl-sn-glycero-3-phosphoethanolamine (n-C18:1) [periplasm] => 2-Acyl-sn-glycero-3-phosphoethanolamine (n-C18:1) [cytosol]. 2-Acyl-sn-glycero-3-phosphoethanolamine (n-C18:1) transporter via facilitated diffusion (periplasm), encoded by EcolC_0880.
- 2-Acyl-sn-glycero-3-phosphoglycerol (n-C12:0) [periplasm] => 2-Acyl-sn-glycero-3-phosphoglycerol (n-C12:0) [cytosol]. 2-Acyl-sn-glycero-3-phosphoglycerol (n-C12:0) transporter via facilitated diffusion (periplasm), encoded by EcolC_0880.
- 2-Acyl-sn-glycero-3-phosphoglycerol (n-C14:0) [periplasm] => 2-Acyl-sn-glycero-3-phosphoglycerol (n-C14:0) [cytosol]. 2-Acyl-sn-glycero-3-phosphoglycerol (n-C14:0) transporter via facilitated diffusion (periplasm), encoded by EcolC_0880.
- 2-Acyl-sn-glycero-3-phosphoglycerol (n-C14:1) [periplasm] => 2-Acyl-sn-glycero-3-phosphoglycerol (n-C14:1) [cytosol]. 2-Acyl-sn-glycero-3-phosphoglycerol (n-C14:1) transporter via facilitated diffusion (periplasm), encoded by EcolC_0880.
- 2-Acyl-sn-glycero-3-phosphoglycerol (n-C16:0) [periplasm] => 2-Acyl-sn-glycero-3-phosphoglycerol (n-C16:0) [cytosol]. 2-Acyl-sn-glycero-3-phosphoglycerol (n-C16:0) transporter via facilitated diffusion (periplasm), encoded by EcolC_0880.
- 2-Acyl-sn-glycero-3-phosphoglycerol (n-C16:1) [periplasm] => 2-Acyl-sn-glycero-3-phosphoglycerol (n-C16:1) [cytosol]. 2-Acyl-sn-glycero-3-phosphoglycerol (n-C16:1) transporter via facilitated diffusion (periplasm), encoded by EcolC_0880.
- 2-Acyl-sn-glycero-3-phosphoglycerol (n-C18:0) [periplasm] => 2-Acyl-sn-glycero-3-phosphoglycerol (n-C18:0) [cytosol]. 2-Acyl-sn-glycero-3-phosphoglycerol (n-C18:0) transporter via facilitated diffusion (periplasm), encoded by EcolC_0880.
- 2-Acyl-sn-glycero-3-phosphoglycerol (n-C18:1) [periplasm] => 2-Acyl-sn-glycero-3-phosphoglycerol (n-C18:1) [cytosol]. 2-Acyl-sn-glycero-3-phosphoglycerol (n-C18:1) transporter via facilitated diffusion (periplasm), encoded by EcolC_0880.
- 3-Hydroxypropanoate [cytosol] + H+ [cytosol] => 3-Hydroxypropanoate [periplasm] + H+ [periplasm]. 3-hydroxypropionate transport via proton symport (periplasm), no gene assigned.
- 5-Methylthio-D-ribose [cytosol] + H+ [cytosol] => 5-Methylthio-D-ribose [periplasm] + H+ [periplasm]. 5-Methylthio-D-ribose transport via proton symport (periplasm), no gene assigned.
- Acetoacetate [periplasm] + H+ [periplasm] <=> Acetoacetate [cytosol] + H+ [cytosol]. acetoacetate transport via proton symport  (periplasm), encoded by EcolC_1427.
- Acetaldehyde [periplasm] <=> Acetaldehyde [cytosol]. acetaldehyde reversible transport (periplasm), spontaneous (no gene).
- N-Acetyl-D-glucosamine [periplasm] + Phosphoenolpyruvate [cytosol] => N-Acetyl-D-glucosamine 6-phosphate [cytosol] + Pyruvate [cytosol]. N-Acetyl-D-glucosamine transport via PEP:Pyr PTS  (periplasm), encoded by (EcolC_1261 and EcolC_2500 and EcolC_1263 and EcolC_1262) or (EcolC_2977 and EcolC_1263 and EcolC_1262).
- H+ [periplasm] + Pyruvate [periplasm] <=> H+ [cytosol] + Pyruvate [cytosol]. pyruvate reversible transport via proton symport (periplasm), no gene assigned.
- N-Acetyl-D-mannosamine [periplasm] + Phosphoenolpyruvate [cytosol] => N-Acetyl-D-mannosamine 6-phosphate [cytosol] + Pyruvate [cytosol]. N-acetyl-D-mannosamine transport via PTS  (periplasm), encoded by manX and EcolC_1814 and EcolC_1813 and EcolC_1263 and EcolC_1262.
- N-Acetylmuramate [periplasm] + Phosphoenolpyruvate [cytosol] => N-acetylmuramate 6-phosphate [cytosol] + Pyruvate [cytosol]. N-acetylmuramate transport via PEP:Pyr PTS (periplasm), encoded by EcolC_1261 and EcolC_1250 and EcolC_1263 and EcolC_1262.
- N-Acetylneuraminate [periplasm] + H+ [periplasm] => N-Acetylneuraminate [cytosol] + H+ [cytosol]. N-acetylneuraminate proton symport (periplasm), encoded by EcolC_0482.
- O-Acetyl-L-serine [cytosol] => O-Acetyl-L-serine [periplasm]. O-Acetyl-L-serine export via facilitated transport, encoded by EcolC_1099 or EcolC_2125.
- Acetate [periplasm] + H+ [periplasm] <=> Acetate [cytosol] + H+ [cytosol]. acetate reversible transport via proton symport (periplasm), no gene assigned.
- Acetate [periplasm] + Sodium [periplasm] => Acetate [cytosol] + Sodium [cytosol]. Na+/Acetate symport (periplasm), encoded by EcolC_3960.
- Adenine [periplasm] + H+ [periplasm] <=> Adenine [cytosol] + H+ [cytosol]. adenine transport via proton symport (reversible) (periplasm), encoded by EcolC_0057 or EcolC_0035.
- Adenosine [periplasm] + H+ [periplasm] => Adenosine [cytosol] + H+ [cytosol]. adenosine transport in via proton symport (periplasm), encoded by EcolC_0750 or EcolC_1277.
- Adenosylcobalamin [periplasm] + ATP [cytosol] + H2O [cytosol] => Adenosylcobalamin [cytosol] + ADP [cytosol] + H+ [cytosol] + Phosphate [cytosol]. Adenosylcobalamin transport via ABC system (periplasm), encoded by EcolC_1920 and EcolC_1922 and EcolC_3501.
- 2-Oxoglutarate [periplasm] + H+ [periplasm] <=> 2-Oxoglutarate [cytosol] + H+ [cytosol]. 2-oxoglutarate reversible transport via symport (periplasm), encoded by EcolC_1090.
- D-Alanyl-D-alanine [periplasm] + ATP [cytosol] + H2O [cytosol] => ADP [cytosol] + D-Alanyl-D-alanine [cytosol] + H+ [cytosol] + Phosphate [cytosol]. D-alanyl-D-alanine (DalaDala) transport via ABC system (periplasm), encoded by (EcolC_2170 and EcolC_2171 and EcolC_2172 and EcolC_2173 and EcolC_2174) or (EcolC_0171 and EcolC_0172 and EcolC_0173 and EcolC_0174 and EcolC_0175).
- L-Alanine [periplasm] + ATP [cytosol] + H2O [cytosol] => ADP [cytosol] + L-Alanine [cytosol] + H+ [cytosol] + Phosphate [cytosol]. L-alanine transport via ABC system (periplasm), encoded by EcolC_0262 and EcolC_0261 and EcolC_0259 and EcolC_0256 and EcolC_0260.
- L-Alanine [periplasm] + H+ [periplasm] => L-Alanine [cytosol] + H+ [cytosol]. L-alanine transport in via proton symport (periplasm), encoded by EcolC_3798.
- L-Alanine [periplasm] + Sodium [periplasm] => L-Alanine [cytosol] + Sodium [cytosol]. L-alanine transport in via sodium symport (periplasm), encoded by EcolC_3648.
- Allantoin [periplasm] + H+ [periplasm] <=> Allantoin [cytosol] + H+ [cytosol]. allantoin transport in via proton symport (periplasm), encoded by EcolC_3112.
- D-Allose [periplasm] + ATP [cytosol] + H2O [cytosol] => ADP [cytosol] + D-Allose [cytosol] + H+ [cytosol] + Phosphate [cytosol]. D-allose transport via ABC system (periplasm), encoded by EcolC_3939 and EcolC_3938 and EcolC_3940.
- Aerobactin [periplasm] + ATP [cytosol] + H2O [cytosol] => ADP [cytosol] + Aerobactin [cytosol] + H+ [cytosol] + Phosphate [cytosol]. aerobactin transport via ABC system (periplasm), encoded by EcolC_3506 and EcolC_3508 and EcolC_3507.
- Arbutin [periplasm] + Phosphoenolpyruvate [cytosol] => Arbutin 6-phosphate [cytosol] + Pyruvate [cytosol]. arbutin transport via PEP:Pyr PTS (periplasm), encoded by (EcolC_4272 and EcolC_1263 and EcolC_1262) or (EcolC_0997 and EcolC_1263 and EcolC_1262).
- L-Ascorbate [periplasm] + Phosphoenolpyruvate [cytosol] => L-ascorbate-6-phosphate [cytosol] + Pyruvate [cytosol]. L-ascorbate transport via PEP:Pyr PTS (periplasm), encoded by EcolC_1263 and EcolC_1262 and EcolC_3818 and EcolC_3819 and EcolC_3820.
- L-Asparagine [periplasm] + ATP [cytosol] + H2O [cytosol] => ADP [cytosol] + L-Asparagine [cytosol] + H+ [cytosol] + Phosphate [cytosol]. L-asparagine transport via ABC system (periplasm), no gene assigned.
- L-Asparagine [periplasm] + H+ [periplasm] <=> L-Asparagine [cytosol] + H+ [cytosol]. L-asparagine reversible transport via proton symport (periplasm), encoded by EcolC_2206.
- arsenite [cytosol] + ATP [cytosol] + H2O [cytosol] => ADP [cytosol] + arsenite [periplasm] + H+ [cytosol] + Phosphate [cytosol]. arsenite efflux via ATP hydrolysis (periplasm) (EC 3.6.3.16), encoded by EcolC_0214.
- L-Aspartate [periplasm] + ATP [cytosol] + H2O [cytosol] => ADP [cytosol] + L-Aspartate [cytosol] + H+ [cytosol] + Phosphate [cytosol]. L-aspartate transport via ABC system (periplasm) (EC 3.6.3.21), encoded by EcolC_2990 and EcolC_2991 and EcolC_2992 and EcolC_2993.
- L-Aspartate [periplasm] + 2 H+ [periplasm] => L-Aspartate [cytosol] + 2 H+ [cytosol]. Aspartate transport via proton symport (2 H) (periplasm), encoded by EcolC_0189.
- L-Aspartate [periplasm] + 3 H+ [periplasm] => L-Aspartate [cytosol] + 3 H+ [cytosol]. L-asparate transport via proton symport (3 H) (periplasm), encoded by EcolC_3874 or EcolC_3904.
- L-Aspartate [periplasm] + H+ [periplasm] => L-Aspartate [cytosol] + H+ [cytosol]. L-aspartate transport in via proton symport (periplasm), encoded by EcolC_3950.
- beta-Alanine [periplasm] + H+ [periplasm] => beta-Alanine [cytosol] + H+ [cytosol]. beta-alanine transport in via proton symport (periplasm), encoded by EcolC_3798.
- Biotin [periplasm] + H+ [periplasm] => Biotin [cytosol] + H+ [cytosol]. Biotin transport via proton symport (periplasm), no gene assigned.
- ATP [cytosol] + butanesulfonate [periplasm] + H2O [cytosol] => ADP [cytosol] + butanesulfonate [cytosol] + H+ [cytosol] + Phosphate [cytosol]. butanesulfonate transport via ABC system (periplasm), encoded by (EcolC_2660 and EcolC_2663 and EcolC_2662) or (EcolC_3263 and EcolC_3262 and EcolC_3261).
- Butyrate (n-C4:0) [periplasm] + H+ [periplasm] <=> Butyrate (n-C4:0) [cytosol] + H+ [cytosol]. Butyrate transport via proton symport, reversible (periplasm), encoded by EcolC_1427.
- ATP [cytosol] + Cobinamide [periplasm] + H2O [cytosol] => ADP [cytosol] + Cobinamide [cytosol] + H+ [cytosol] + Phosphate [cytosol]. Cobinamide transport via ABC system (uptake, periplasm) (EC 3.6.3.33), encoded by EcolC_1920 and EcolC_1922 and EcolC_3501.
- ATP [cytosol] + Cob(I)alamin [periplasm] + H2O [cytosol] => ADP [cytosol] + Cob(I)alamin [cytosol] + H+ [cytosol] + Phosphate [cytosol]. Cob(1)alamin transport via ABC system (periplasm) (EC 3.6.3.33), encoded by EcolC_1920 and EcolC_1922 and EcolC_3501.
- ATP [cytosol] + Cys-Gly [periplasm] + H2O [cytosol] => ADP [cytosol] + Cys-Gly [cytosol] + H+ [cytosol] + Phosphate [cytosol]. L-Cysteinylglycine (Cys-Gly) transport via ABC system (periplasm), encoded by EcolC_0171 and EcolC_0172 and EcolC_0173 and EcolC_0174 and EcolC_0175.
- ATP [cytosol] + Choline [periplasm] + H2O [cytosol] => ADP [cytosol] + Choline [cytosol] + H+ [cytosol] + Phosphate [cytosol]. choline transport via ABC system (periplasm), encoded by EcolC_1519 and EcolC_1518 and EcolC_1517 and EcolC_1516.
- Choline [periplasm] + H+ [periplasm] => Choline [cytosol] + H+ [cytosol]. choline transport via proton symport (periplasm), encoded by EcolC_3309 or EcolC_1832.
- N,N'-diacetylchitobiose [periplasm] + Phosphoenolpyruvate [cytosol] => diacetylchitobiose-6-phosphate [cytosol] + Pyruvate [cytosol]. chitobiose transport via PEP:Pyr PTS (periplasm), encoded by EcolC_1262.
- CO2 [periplasm] <=> CO2 [cytosol]. CO2 transporter via diffusion (periplasm), spontaneous (no gene).
- ATP [cytosol] + coprogen [periplasm] + H2O [cytosol] => ADP [cytosol] + coprogen [cytosol] + H+ [cytosol] + Phosphate [cytosol]. coprogen transport via ABC system (periplasm), encoded by EcolC_3506 and EcolC_3508 and EcolC_3507.
- ATP [cytosol] + L-Carnitine [periplasm] + H2O [cytosol] => ADP [cytosol] + L-Carnitine [cytosol] + H+ [cytosol] + Phosphate [cytosol]. L-carnitine transport via ABC system (periplasm), encoded by EcolC_1029 and EcolC_1028 and EcolC_1027.
- L-Carnitine [periplasm] + H+ [periplasm] <=> L-Carnitine [cytosol] + H+ [cytosol]. L-carnitine outward transport (H+ antiport), encoded by EcolC_3916.
- L-Carnitine [periplasm] + gamma-butyrobetaine [cytosol] => L-Carnitine [cytosol] + gamma-butyrobetaine [periplasm]. Carnitine/butyrobetaine antiporter (periplasm), encoded by EcolC_3615.
- Cytosine [periplasm] + H+ [periplasm] => Cytosine [cytosol] + H+ [cytosol]. cytosine transport in via proton symport (periplasm), encoded by EcolC_3289.
- ATP [cytosol] + crotonobetaine [periplasm] + H2O [cytosol] => ADP [cytosol] + crotonobetaine [cytosol] + H+ [cytosol] + Phosphate [cytosol]. crotonobetaine transport via ABC system (periplasm), encoded by EcolC_1029 and EcolC_1028 and EcolC_1027.
- crotonobetaine [periplasm] + H+ [periplasm] <=> crotonobetaine [cytosol] + H+ [cytosol]. cronobetaine outward transport (H+ antiport), encoded by EcolC_3916.
- Cyanate [periplasm] + H+ [periplasm] => Cyanate [cytosol] + H+ [cytosol]. Cyanate transport via proton symport (periplasm), encoded by EcolC_3284.
- ATP [cytosol] + D-Cysteine [periplasm] + H2O [cytosol] => ADP [cytosol] + D-Cysteine [cytosol] + H+ [cytosol] + Phosphate [cytosol]. D-cysteine uptake via ABC system (periplasm), no gene assigned.
- Cytidine [periplasm] + H+ [periplasm] => Cytidine [cytosol] + H+ [cytosol]. cytidine transport in via proton symport (periplasm), encoded by EcolC_1277 or EcolC_0750.
- Deoxyadenosine [periplasm] + H+ [periplasm] => Deoxyadenosine [cytosol] + H+ [cytosol]. deoxyadenosine transport in via proton symport (periplasm), encoded by EcolC_0750 or EcolC_1277.
- D-Alanine [periplasm] + H+ [periplasm] => D-Alanine [cytosol] + H+ [cytosol]. D-alanine transport in via proton symport (periplasm), encoded by EcolC_3798.
- meso-2,6-Diaminoheptanedioate [periplasm] + ATP [cytosol] + H2O [cytosol] => meso-2,6-Diaminoheptanedioate [cytosol] + ADP [cytosol] + H+ [cytosol] + Phosphate [cytosol]. M-diaminopimelic acid ABC transport (periplasm), no gene assigned.
- Deoxycytidine [periplasm] + H+ [periplasm] => Deoxycytidine [cytosol] + H+ [cytosol]. deoxycytidine transport in via proton symport (periplasm), encoded by EcolC_1277 or EcolC_0750.
- 2-Dehydro-3-deoxy-D-gluconate [periplasm] + H+ [periplasm] <=> 2-Dehydro-3-deoxy-D-gluconate [cytosol] + H+ [cytosol]. 2-dehydro-3-deoxy-D-gluconate transport via proton symport, reversible (periplasm), encoded by EcolC_4108.
- Deoxyguanosine [periplasm] + H+ [periplasm] => Deoxyguanosine [cytosol] + H+ [cytosol]. deoxyguanosine transport in via proton symport (periplasm), encoded by EcolC_0750.
- Dihydroxyacetone [periplasm] <=> Dihydroxyacetone [cytosol]. Dihydroxyacetone transport via facilitated diffusion (periplasm), no gene assigned.
- Deoxyinosine [periplasm] + H+ [periplasm] => Deoxyinosine [cytosol] + H+ [cytosol]. deoxyinosine transport in via proton symport (periplasm), encoded by EcolC_0750.
- Dimethyl sulfoxide [periplasm] <=> Dimethyl sulfoxide [cytosol]. Dimethyl sulfoxide transport via diffusion (periplasm), spontaneous (no gene).
- H+ [periplasm] + D-Serine [periplasm] => H+ [cytosol] + D-Serine [cytosol]. D-serine transport in via proton symport (periplasm), encoded by EcolC_3798.
- Deoxyuridine [periplasm] + H+ [periplasm] => Deoxyuridine [cytosol] + H+ [cytosol]. deoxyuridine transport in via proton symport (periplasm), encoded by EcolC_0750 or EcolC_1277.
- Ethanolamine [periplasm] + H+ [periplasm] => Ethanolamine [cytosol] + H+ [cytosol]. ethanolamine transport in via proton symport, no gene assigned.
- ATP [cytosol] + ethanesulfonate [periplasm] + H2O [cytosol] => ADP [cytosol] + ethanesulfonate [cytosol] + H+ [cytosol] + Phosphate [cytosol]. ethanesulfonate transport via ABC system (periplasm), encoded by EcolC_2660 and EcolC_2663 and EcolC_2662.
- Ethanol [periplasm] <=> Ethanol [cytosol]. ethanol reversible transport via diffusion (periplasm), spontaneous (no gene).
- D-Fructose 6-phosphate [periplasm] + 2 Phosphate [cytosol] => D-Fructose 6-phosphate [cytosol] + 2 Phosphate [periplasm]. Fructose-6-phosphate transport via phosphate antiport (periplasm), encoded by EcolC_0033.
- Formaldehyde [periplasm] <=> Formaldehyde [cytosol]. formaldehyde transport via diffusion (periplasm), spontaneous (no gene).
- Enterochelin [cytosol] + H+ [periplasm] => Enterochelin [periplasm] + H+ [cytosol]. enterochelin transport (secretion), encoded by EcolC_3053.
- fructoselysine [periplasm] + H+ [periplasm] => fructoselysine [cytosol] + H+ [cytosol]. Fructoselysine transport via proton symport (periplasm), encoded by EcolC_0342.
- D-Fructose [periplasm] + Phosphoenolpyruvate [cytosol] => D-Fructose 6-phosphate [cytosol] + Pyruvate [cytosol]. Fructose transport via PEP:Pyr PTS (f6p generating) (periplasm), encoded by manX and EcolC_1814 and EcolC_1813 and EcolC_1263 and EcolC_1262.
- D-Fructose [periplasm] + Phosphoenolpyruvate [cytosol] => D-Fructose 1-phosphate [cytosol] + Pyruvate [cytosol]. D-fructose transport via PEP:Pyr PTS (periplasm), encoded by EcolC_1481 and EcolC_1479 and EcolC_1263 and EcolC_1262.
- L-Fucose [periplasm] + H+ [periplasm] <=> L-Fucose [cytosol] + H+ [cytosol]. L-fucose transport via proton symport (periplasm), encoded by EcolC_0911.
- Fumarate [periplasm] + 2 H+ [periplasm] => Fumarate [cytosol] + 2 H+ [cytosol]. Fumarate transport via proton symport (2 H) (periplasm), encoded by EcolC_0189.
- Fumarate [periplasm] + 3 H+ [periplasm] => Fumarate [cytosol] + 3 H+ [cytosol]. Fumarate transport via proton symport (3 H) (periplasm), encoded by EcolC_3874 or EcolC_3904 or EcolC_3023.
- ATP [cytosol] + sn-Glycero-3-phosphocholine [periplasm] + H2O [cytosol] => ADP [cytosol] + sn-Glycero-3-phosphocholine [cytosol] + H+ [cytosol] + Phosphate [cytosol]. sn-glycerol-3-phosphocholine transport via ABC system (periplasm), encoded by EcolC_0264 and EcolC_0263 and EcolC_0266 and EcolC_0265.
- ATP [cytosol] + sn-Glycero-3-phosphoethanolamine [periplasm] + H2O [cytosol] => ADP [cytosol] + sn-Glycero-3-phosphoethanolamine [cytosol] + H+ [cytosol] + Phosphate [cytosol]. sn-glycerol-3-phosphoethanolamine transport via ABC system (periplasm), encoded by EcolC_0264 and EcolC_0263 and EcolC_0266 and EcolC_0265.
- ATP [cytosol] + Glycerophosphoglycerol [periplasm] + H2O [cytosol] => ADP [cytosol] + Glycerophosphoglycerol [cytosol] + H+ [cytosol] + Phosphate [cytosol]. sn-glycerol-3-phosphoglycerol transport via ABC system (periplasm), encoded by EcolC_0264 and EcolC_0263 and EcolC_0266 and EcolC_0265.
- ATP [cytosol] + sn-Glycero-3-phospho-1-inositol [periplasm] + H2O [cytosol] => ADP [cytosol] + sn-Glycero-3-phospho-1-inositol [cytosol] + H+ [cytosol] + Phosphate [cytosol]. sn-glycerol-3-phosphoethanolamine transport via ABC system (periplasm), encoded by EcolC_0264 and EcolC_0263 and EcolC_0266 and EcolC_0265.
- ATP [cytosol] + Glycerophosphoserine [periplasm] + H2O [cytosol] => ADP [cytosol] + Glycerophosphoserine [cytosol] + H+ [cytosol] + Phosphate [cytosol]. sn-glycerol-3-phosphoserine transport via ABC system (periplasm), encoded by EcolC_0264 and EcolC_0263 and EcolC_0266 and EcolC_0265.
- D-Glucose 6-phosphate [periplasm] + 2 Phosphate [cytosol] => D-Glucose 6-phosphate [cytosol] + 2 Phosphate [periplasm]. Glucose-6-phosphate transport via phosphate antiport (periplasm), encoded by EcolC_0033.
- L-Galactonate [periplasm] + H+ [periplasm] => L-Galactonate [cytosol] + H+ [cytosol]. L-galactonate transport via proton symport (periplasm), encoded by EcolC_3699.
- D-Galactonate [periplasm] + H+ [periplasm] => D-Galactonate [cytosol] + H+ [cytosol]. D-galactonate transport via proton symport (periplasm), encoded by EcolC_0012.
- D-Galactarate [periplasm] + H+ [periplasm] <=> D-Galactarate [cytosol] + H+ [cytosol]. D-galactarte transport via proton symport, reversible (periplasm), encoded by EcolC_0923 or EcolC_0573.
- Galactitol [periplasm] + Phosphoenolpyruvate [cytosol] => Galactitol 1-phosphate [cytosol] + Pyruvate [cytosol]. Galactitol transport via PEP:Pyr PTS (periplasm), encoded by EcolC_1553 and EcolC_1554 and EcolC_1555 and EcolC_1263 and EcolC_1262.
- D-Galacturonate [periplasm] + H+ [periplasm] <=> D-Galacturonate [cytosol] + H+ [cytosol]. D-galacturonate transport via proton symport, reversible (periplasm), encoded by EcolC_0607.
- ATP [cytosol] + D-Galactose [periplasm] + H2O [cytosol] => ADP [cytosol] + D-Galactose [cytosol] + H+ [cytosol] + Phosphate [cytosol]. D-galactose transport via ABC system (periplasm) (EC 3.6.3.17), encoded by (EcolC_1499 and EcolC_1498 and EcolC_1500) or (EcolC_3780 and EcolC_3783 and EcolC_3782 and EcolC_3781).
- D-Galactose [periplasm] + H+ [periplasm] => D-Galactose [cytosol] + H+ [cytosol]. D-galactose transport in via proton symport (periplasm), encoded by EcolC_0771.
- D-Glucosamine 6-phosphate [periplasm] + 2 Phosphate [cytosol] => D-Glucosamine 6-phosphate [cytosol] + 2 Phosphate [periplasm]. D-Glucosamine 6-phosphate transport via phosphate antiport (periplasm), encoded by EcolC_0033.
- D-Glucosamine [periplasm] + Phosphoenolpyruvate [cytosol] => D-Glucosamine 6-phosphate [cytosol] + Pyruvate [cytosol]. D-glucosamine transport via PEP:Pyr PTS (periplasm), encoded by manX and EcolC_1814 and EcolC_1813 and EcolC_1263 and EcolC_1262.
- D-Gluconate [periplasm] + H+ [periplasm] <=> D-Gluconate [cytosol] + H+ [cytosol]. D-gluconate transport via proton symport, reversible (periplasm), encoded by EcolC_0277 or EcolC_0298.
- D-Glucarate [periplasm] + H+ [periplasm] <=> D-Glucarate [cytosol] + H+ [cytosol]. D-glucarate transport via proton symport, reversible (periplasm), encoded by EcolC_0573 or EcolC_0923.
- D-Glucuronate [periplasm] + H+ [periplasm] <=> D-Glucuronate [cytosol] + H+ [cytosol]. D-glucuronate transport via proton symport, reversible (periplasm), encoded by EcolC_4108 or EcolC_0607.
- ATP [cytosol] + D-Glucose [periplasm] + H2O [cytosol] => ADP [cytosol] + D-Glucose [cytosol] + H+ [cytosol] + Phosphate [cytosol]. D-glucose transport via ABC system (periplasm) (EC 3.6.3.17), encoded by EcolC_1499 and EcolC_1498 and EcolC_1500.
- D-Glucose [periplasm] + Phosphoenolpyruvate [cytosol] => D-Glucose 6-phosphate [cytosol] + Pyruvate [cytosol]. D-glucose transport via PEP:Pyr PTS (periplasm), encoded by (EcolC_1261 and malX and EcolC_1263 and EcolC_1262) or (EcolC_1261 and EcolC_2500 and EcolC_1263 and EcolC_1262) or (manX and EcolC_1814 and EcolC_1813 and EcolC_1263 and EcolC_1262).
- D-Glucose [periplasm] + H+ [periplasm] => D-Glucose [cytosol] + H+ [cytosol]. D-glucose transport in via proton symport (periplasm), encoded by EcolC_0771.
- ATP [cytosol] + L-Glutamine [periplasm] + H2O [cytosol] => ADP [cytosol] + L-Glutamine [cytosol] + H+ [cytosol] + Phosphate [cytosol]. L-glutamine transport via ABC system (periplasm) (EC 3.6.3.21), encoded by EcolC_2832 and EcolC_2833 and EcolC_2834.
- ATP [cytosol] + L-Glutamate [periplasm] + H2O [cytosol] => ADP [cytosol] + L-Glutamate [cytosol] + H+ [cytosol] + Phosphate [cytosol]. L-glutamate transport via ABC system (periplasm) (EC 3.6.3.21), encoded by EcolC_2990 and EcolC_2991 and EcolC_2992 and EcolC_2993.
- 4-Aminobutanoate [cytosol] + L-Glutamate [periplasm] <=> 4-Aminobutanoate [periplasm] + L-Glutamate [cytosol]. 4-aminobutyrate/glutamate antiport (periplasm), encoded by EcolC_2165.
- 4-Aminobutanoate [periplasm] + H+ [periplasm] => 4-Aminobutanoate [cytosol] + H+ [cytosol]. 4-aminobutyrate transport in via proton symport (periplasm), encoded by EcolC_1043.
- L-Glutamate [periplasm] + H+ [periplasm] <=> L-Glutamate [cytosol] + H+ [cytosol]. L-glutamate transport via proton symport, reversible (periplasm), encoded by EcolC_3950.
- L-Glutamate [periplasm] + Sodium [periplasm] => L-Glutamate [cytosol] + Sodium [cytosol]. Na+/glutamate symport (periplasm), encoded by EcolC_0058.
- D-Glyceraldehyde [periplasm] <=> D-Glyceraldehyde [cytosol]. Glyceraldehyde facilitated diffusion (periplasm), encoded by EcolC_4091.
- ATP [cytosol] + Glycine betaine [periplasm] + H2O [cytosol] => ADP [cytosol] + Glycine betaine [cytosol] + H+ [cytosol] + Phosphate [cytosol]. Glycine betaine transport via ABC system (periplasm), encoded by EcolC_1519 and EcolC_1518 and EcolC_1517 and EcolC_1516.
- Glycine betaine [periplasm] + H+ [periplasm] => Glycine betaine [cytosol] + H+ [cytosol]. Glycine betaine transport via proton symport (periplasm), encoded by EcolC_1832 or EcolC_3916.
- ATP [cytosol] + Glycerol 2-phosphate [periplasm] + H2O [cytosol] => ADP [cytosol] + Glycerol 2-phosphate [cytosol] + H+ [cytosol] + Phosphate [cytosol]. sn-Glycerol 2-phosphate transport via ABC system (periplasm), encoded by EcolC_0264 and EcolC_0263 and EcolC_0266 and EcolC_0265.
- ATP [cytosol] + Glycerol 3-phosphate [periplasm] + H2O [cytosol] => ADP [cytosol] + Glycerol 3-phosphate [cytosol] + H+ [cytosol] + Phosphate [cytosol]. sn-Glycerol 3-phosphate transport via ABC system (periplasm) (EC 3.6.3.20), encoded by EcolC_0264 and EcolC_0263 and EcolC_0266 and EcolC_0265.
- Glycerol 3-phosphate [periplasm] + Phosphate [cytosol] => Glycerol 3-phosphate [cytosol] + Phosphate [periplasm]. Glycerol-3-phosphate : phosphate antiporter (periplasm), encoded by EcolC_1411.
- (R)-Glycerate [periplasm] + H+ [periplasm] <=> (R)-Glycerate [cytosol] + H+ [cytosol]. D-glycerate transport via proton symport, reversible (periplasm), encoded by EcolC_0923 or EcolC_0573.
- Glycolate [periplasm] + H+ [periplasm] <=> Glycolate [cytosol] + H+ [cytosol]. glycolate transport via proton symport, reversible (periplasm), encoded by EcolC_0105 or EcolC_0726.
- Glycolate [periplasm] + Sodium [periplasm] => Glycolate [cytosol] + Sodium [cytosol]. glycolate transport via sodium symport (periplasm), encoded by EcolC_3960.
- Glycerol [cytosol] <=> Glycerol [periplasm]. glycerol transport via channel (periplasm), encoded by EcolC_4091 (can also be spontaneous).
- Glycine [periplasm] + H+ [periplasm] => Glycine [cytosol] + H+ [cytosol]. glycine transport in via proton symport (periplasm), encoded by EcolC_3798 or EcolC_1832.
- Glycine [periplasm] + Sodium [periplasm] => Glycine [cytosol] + Sodium [cytosol]. glycine transport in via sodium symport (periplasm), encoded by EcolC_3648.
- Guanosine [periplasm] + H+ [periplasm] => Guanosine [cytosol] + H+ [cytosol]. guanosine transport in via proton symport (periplasm), encoded by EcolC_0750.
- Guanine [periplasm] + H+ [periplasm] => Guanine [cytosol] + H+ [cytosol]. guanine transport in via proton symport (periplasm), encoded by EcolC_0057.
- Guanine [periplasm] <=> Guanine [cytosol]. Guanine transport via diffusion (periplasm), no gene assigned.
- H2O [periplasm] <=> H2O [cytosol]. H2O transport via diffusion (periplasm), encoded by EcolC_2721 (can also be spontaneous).
- Hydrogen sulfide [cytosol] => Hydrogen sulfide [periplasm]. h2s transport (periplasm), spontaneous (no gene).
- H2 [periplasm] <=> H2 [cytosol]. hydrogen transport diffusion (periplasm), spontaneous (no gene).
- 3-hydroxycinnamic acid [periplasm] + H+ [periplasm] <=> 3-hydroxycinnamic acid [cytosol] + H+ [cytosol]. 3-hydroxycinnamic acid transport via proton symport, reversible (periplasm), encoded by EcolC_3272.
- H+ [periplasm] + Hexanoate (n-C6:0) [periplasm] <=> H+ [cytosol] + Hexanoate (n-C6:0) [cytosol]. hexanoate transport via proton symport, reversible (periplasm), encoded by EcolC_1427.
- ATP [cytosol] + H2O [cytosol] + L-Histidine [periplasm] => ADP [cytosol] + H+ [cytosol] + L-Histidine [cytosol] + Phosphate [cytosol]. L-histidine transport via ABC system (periplasm) (EC 3.6.3.21), encoded by EcolC_1343 and EcolC_1345 and EcolC_1346 and EcolC_1344.
- H+ [periplasm] + L-Histidine [periplasm] <=> H+ [cytosol] + L-Histidine [cytosol]. L-histidine reversible transport via proton symport (periplasm), encoded by EcolC_3547.
- H+ [periplasm] + L-Homoserine [cytosol] => H+ [cytosol] + L-Homoserine [periplasm]. L-homoserineserine efflux via proton symport, encoded by EcolC_2830 or EcolC_4184.
- 3-(3-hydroxy-phenyl)propionate [periplasm] + H+ [periplasm] <=> 3-(3-hydroxy-phenyl)propionate [cytosol] + H+ [cytosol]. 3-(3-hydroxyphenyl)propionate transport via proton symport, reversible (periplasm), encoded by EcolC_3272.
- Hypoxanthine [periplasm] <=> Hypoxanthine [cytosol]. Hypoxanthine transport (periplasm), no gene assigned.
- ATP [cytosol] + H2O [cytosol] + L-Isoleucine [periplasm] => ADP [cytosol] + H+ [cytosol] + L-Isoleucine [cytosol] + Phosphate [cytosol]. L-isoleucine transport via ABC system (periplasm), encoded by EcolC_0262 and EcolC_0261 and EcolC_0259 and EcolC_0256 and EcolC_0260.
- H+ [periplasm] + L-Isoleucine [periplasm] <=> H+ [cytosol] + L-Isoleucine [cytosol]. L-isoleucine reversible transport via proton symport (periplasm), encoded by EcolC_3232.
- H+ [periplasm] + Inosine [periplasm] => H+ [cytosol] + Inosine [cytosol]. inosine transport in via proton symport (periplasm), encoded by EcolC_0750.
- ATP [cytosol] + H2O [cytosol] + Isethionic acid [periplasm] => ADP [cytosol] + H+ [cytosol] + Isethionic acid [cytosol] + Phosphate [cytosol]. isethionate transport via ABC system (periplasm), encoded by (EcolC_3263 and EcolC_3262 and EcolC_3261) or (EcolC_2660 and EcolC_2663 and EcolC_2662).
- ATP [cytosol] + H2O [cytosol] + KDO(2)-lipid IV(A) [cytosol] => ADP [cytosol] + H+ [cytosol] + KDO(2)-lipid IV(A) [periplasm] + Phosphate [cytosol]. KDO(2)-lipid IV A transport via ABC system (periplasm), encoded by EcolC_2682.
- L-alanine-D-glutamate [periplasm] + H+ [periplasm] => L-alanine-D-glutamate [cytosol] + H+ [cytosol]. L-alanyl-D-glutamate transport in via proton symport (periplasm), encoded by EcolC_1995 or EcolC_0220 or EcolC_3897 or EcolC_2946.
- L-alanine-L-glutamate [periplasm] + H+ [periplasm] => L-alanine-L-glutamate [cytosol] + H+ [cytosol]. L-alanyl-L-glutamate transport in via proton symport (periplasm), encoded by EcolC_1995 or EcolC_0220 or EcolC_3897 or EcolC_2946.
- ATP [cytosol] + H2O [cytosol] + L-Leucine [periplasm] => ADP [cytosol] + H+ [cytosol] + L-Leucine [cytosol] + Phosphate [cytosol]. L-leucine transport via ABC system (periplasm), encoded by (EcolC_0262 and EcolC_0261 and EcolC_0259 and EcolC_0256 and EcolC_0260) or (EcolC_0262 and EcolC_0261 and EcolC_0259 and EcolC_0258 and EcolC_0260).

Subsystem: Transport, Inner Membrane